Amino sugar and nucleotide sugar metabolism in Helicobacter pylori Shi417
Subsystem of Path2Models BMID000000142605, a genome-scale metabolic model of Helicobacter pylori Shi417. It holds 28 reactions and 23 genes.
The model assigns no subsystems; reactions are grouped by the KEGG pathway of their KEGG reaction, so a group may be only a fragment of its pathway. Arrows are two-way because the pipeline did not curate directions.

1. GDP-L-fucose:NADP+ 4-oxidoreductase (3,5-epimerizing) (MNXR2597_i), EC 1.1.1.271
   H(+) + GDP-4-dehydro-6-deoxy-alpha-D-mannose(2-) + NADPH <=> GDP-beta-L-fucose(2-) + NADP(+)  (intracellular)
   Genes: HPSH417_00200

2. UDP-N-acetylmuramate:NADP+ oxidoreductase (MNXR55988_i), EC 1.1.1.158
   H(+) + UDP-N-acetyl-3-O-(1-carboxylatovinyl)-alpha-D-glucosamine + NADPH <=> NADP(+) + UDP-N-acetyl-alpha-D-muramate  (intracellular)
   Genes: HPSH417_06885

3. UDP-N-acetylmuramate:NADP+ oxidoreductase (MNXR56251_i), EC 1.1.1.158
   H(+) + NADH(2-) + UDP-N-acetyl-3-O-(1-carboxylatovinyl)-alpha-D-glucosamine <=> UDP-N-acetyl-alpha-D-muramate + NAD(+)  (intracellular)
   Genes: HPSH417_06885

4. UDP-N-acetyl-2-amino-2-deoxy-alpha-D-glucuronate:NAD+ 3-oxidoreductase (MNXR61390_i), EC 1.1.1.-, 1.1.1.335
   H(+) + NADH(2-) + UDP-2-acetamido-2-deoxy-alpha-D-ribo-hex-3-uluronate <=> UDP-N-2-acetamido-2-deoxy-alpha-D-glucuronate + NAD(+)  (intracellular)
   Genes: HPSH417_03260

5. GDP-mannose 4,6-hydro-lyase (GDP-4-dehydro-6-deoxy-D-mannose-forming) (MNXR2783_i), EC 4.2.1.47
   H2O + GDP-4-dehydro-6-deoxy-alpha-D-mannose(2-) <=> GDP-alpha-D-mannose  (intracellular)
   Genes: HPSH417_00195

6. GTP:alpha-D-mannose-1-phosphate guanylyltransferase (MNXR3412_i), EC 2.7.7.13
   H(+) + GTP + alpha-D-mannose 1-phosphate(2-) <=> diphosphate(3-) + GDP-alpha-D-mannose  (intracellular)
   Genes: HPSH417_00190

7. GDP:D-mannose-1-phosphate guanylyltransferase (MNXR55693_i), EC 2.7.7.22
   H(+) + GDP-alpha-D-mannose + phosphate <=> H(+) + GDP(2-) + alpha-D-mannose 1-phosphate(2-)  (intracellular)
   Genes: HPSH417_00190

8. D-mannose 6-phosphate 1,6-phosphomutase (MNXR4351_i), EC 5.4.2.8
   alpha-D-mannose 1-phosphate(2-) <=> D-mannopyranose 6-phosphate(2-)  (intracellular)
   Genes: HPSH417_06265

9. UTP:alpha-D-glucose-1-phosphate uridylyltransferase (MNXR37123_i), EC 2.7.7.9
   H(+) + diphosphate(3-) + UDP-D-glucose(2-) <=> H(+) + UTP (3-) + alpha-D-glucose 1-phosphate(2-)  (intracellular)
   Genes: HPSH417_03125

10. alpha-D-Glucose 1-phosphate 1,6-phosphomutase (MNXR34277_i), EC 5.4.2.10, 5.4.2.2, 5.4.2.5, 5.4.2.6, 5.4.2.8
   alpha-D-glucose 6-phosphate(2-) <=> alpha-D-glucose 1-phosphate(2-)  (intracellular)
   Genes: HPSH417_06265

11. UTP:N-acetyl-alpha-D-glucosamine-1-phosphate uridylyltransferase (MNXR5200_i), EC 2.7.7.23
   H(+) + diphosphate(3-) + UDP-N-acetyl-alpha-D-glucosamine(2-) <=> H(+) + UTP (3-) + N-acetyl-alpha-D-glucosamine 1-phosphate(2-)  (intracellular)
   Genes: HPSH417_03280

12. Acetyl-CoA:D-glucosamine-1-phosphate N-acetyltransferase (MNXR2417_i), EC 2.3.1.157
   H(+) + CoA + N-acetyl-alpha-D-glucosamine 1-phosphate(2-) <=> acetyl-CoA(4-) + alpha-D-glucosamine 1-phosphate(1-)  (intracellular)
   Genes: HPSH417_03280

13. acetyl-CoA:UDP-4-amino-4,6-dideoxy-N-acetyl-beta-L-altrosamine 4-N-acetyltransferase (MNXR61241_i), EC 2.3.1.202
   H(+) + CoA + UDP-2,4-diacetamido-2,4,6-trideoxy-beta-L-altrose <=> acetyl-CoA(4-) + UDP-4-amino-4,6-dideoxy-N-acetyl-beta-L-altrosamine  (intracellular)
   Genes: HPSH417_01640

14. UDP-4-amino-4,6-dideoxy-N-acetyl-beta-L-altrosamine:2-oxoglutarate aminotransferase (MNXR61237_i), EC 2.6.1.92
   2-oxoglutarate + UDP-4-amino-4,6-dideoxy-N-acetyl-beta-L-altrosamine <=> UDP-2-acetamido-2,6-dideoxy-beta-L-arabino-hex-4-ulose + L-glutamate  (intracellular)
   Genes: HPSH417_05135

15. UDP-N-acetylglucosamine hydro-lyase (inverting; UDP-2-acetamido-2,6-dideoxy-beta-L-arabino-hexos-4-ulose-forming) (MNXR13250_i), EC 4.2.1.115
   UDP-N-acetyl-alpha-D-glucosamine(2-) <=> UDP-2-acetamido-2,6-dideoxy-beta-L-arabino-hex-4-ulose + H2O  (intracellular)
   Genes: HPSH417_04070

16. L-glutamine:D-fructose-6-phosphate isomerase (deaminating) (MNXR37162_i), EC 2.6.1.16
   L-glutamine zwitterion + beta-D-fructofuranose 6-phosphate(2-) <=> 2-ammonio-2-deoxy-D-glucopyranose 6-phosphate(1-) + L-glutamate  (intracellular)
   Genes: HPSH417_07455 or HPSH417_06185

17. D-Glucosamine 1-phosphate 1,6-phosphomutase (MNXR4183_i), EC 5.4.2.10, 5.4.2.2
   alpha-D-glucosamine 1-phosphate(1-) <=> 2-ammonio-2-deoxy-D-glucopyranose 6-phosphate(1-)  (intracellular)
   Genes: HPSH417_00355

18. D-glucosamine-6-phosphate aminohydrolase (ketol isomerizing) (MNXR37125_i), EC 3.5.99.6
   H2O + 2-ammonio-2-deoxy-D-glucopyranose 6-phosphate(1-) <=> NH4(+) + beta-D-fructofuranose 6-phosphate(2-)  (intracellular)
   Genes: HPSH417_06185 or HPSH417_07455

19. alpha-D-Glucose 6-phosphate ketol-isomerase (MNXR35757_i), EC 5.3.1.9
   beta-D-fructofuranose 6-phosphate(2-) <=> alpha-D-glucose 6-phosphate(2-)  (intracellular)
   Genes: HPSH417_05710

20. ATP:alpha-D-glucose 6-phosphotransferase (MNXR14890_i), EC 2.7.1.1, 2.7.1.2
   H(+) + alpha-D-glucose 6-phosphate(2-) + ADP <=> ATP + alpha-D-glucose  (intracellular)
   Genes: HPSH417_05205

21. Polyphosphate:D-glucose 6-phosphotransferase (MNXR14977_i), EC 2.7.1.63
   an oligophosphate + alpha-D-glucose <=> an oligophosphate + alpha-D-glucose 6-phosphate(2-)  (intracellular)
   Genes: HPSH417_05205

22. CTP:N-acetylneuraminate cytidylyltransferase (MNXR1223_i), EC 2.7.7.43
   H(+) + diphosphate(3-) + CMP-N-acetyl-beta-neuraminate <=> N-acetylneuraminate + CTP(3-)  (intracellular)
   Genes: HPSH417_01630 or HPSH417_01635 or HPSH417_04095

23. phosphoenolpyruvate:N-acetyl-D-mannosamine C-(1-carboxyvinyl)transferase (phosphate-hydrolysing, 2-carboxy-2-oxoethyl-forming) (MNXR59284_i), EC 2.5.1.56, 4.1.3.19
   H2O + N-acetyl-alpha-D-mannosamine + phosphoenolpyruvate <=> N-acetylneuraminate + phosphate  (intracellular)
   Genes: HPSH417_04105

24. CTP:N-glycoloylneuraminate cytidylyltransferase (MNXR15600_i), EC 2.7.7.43
   H(+) + diphosphate(3-) + CMP-N-glycoloyl-beta-neuraminate(2-) <=> N-glycoloylneuraminate + CTP(3-)  (intracellular)
   Genes: HPSH417_01630 or HPSH417_01635 or HPSH417_04095

25. UDP-glucose 4-epimerase (MNXR55998_i), EC 5.1.3.2
   UDP-D-glucose(2-) <=> UDP-alpha-D-galactose  (intracellular)
   Genes: HPSH417_05160

26. Phosphoenolpyruvate:UDP-N-acetyl-D-glucosamine 1-carboxyvinyl-transferase (MNXR55980_i), EC 2.5.1.7
   UDP-N-acetyl-alpha-D-glucosamine(2-) + phosphoenolpyruvate <=> UDP-N-acetyl-3-O-(1-carboxylatovinyl)-alpha-D-glucosamine + phosphate  (intracellular)
   Genes: HPSH417_03135

27. phosphoenolpyruvate:2,4-bis(acetylamino)-2,4,6-trideoxy-beta-L-altropyranose transferase (phosphate-hydrolysing, 2,7-acetylamino-transfering, 2-carboxy-2-oxoethyl-forming) (MNXR19043_i), EC 2.5.1.97
   H2O + 2,4-diacetamido-2,4,6-trideoxy-beta-L-altrose + phosphoenolpyruvate <=> pseudaminate + phosphate  (intracellular)
   Genes: HPSH417_00875

28. phosphoenolpyruvate:N-acetyl-D-mannosamine-6-phosphate C-(1-carboxyvinyl)transferase (phosphate-hydrolysing, 2-carboxy-2-oxoethyl-forming) (MNXR54955_i), EC 2.5.1.56, 2.5.1.57
   N-acetyl-D-mannosamine-6-phosphate + H2O + phosphoenolpyruvate <=> N-acetylneuraminate-9-phosphate + phosphate  (intracellular)
   Genes: HPSH417_04105